A KEGG organism pathway
Organism: Salmonella enterica subsp. enterica serovar Gallinarum 287/91 (Prokaryotes > Bacteria > Enterobacteria > Salmonella)
Derived from the reference map by orthology, which does not show that the pathway is active here.

## Reactions
  Trinitrotoluene => 4-Hydroxylamino-2,6-dinitrotoluene. Trinitrotoluene + 2 NADPH + 2 H+ <=> 4-Hydroxylamino-2,6-dinitrotoluene + 2 NADP+ + H2O (R08014, EC 1.-.-.-). Catalysed by nitroreductase / dihydropteridine reductase: nfnB (SG0582); N-ethylmaleimide reductase: nemA (SG1682).
  2,4-Diamino-6-nitrotoluene <=> 2,4-Diamino-6-hydroxylaminotoluene (R08034, EC 1.12.99.6). Catalysed by hydrogenase large subunit: SG1329, hyaB (SG1582), hybC (SG3043); hydrogenase small subunit: SG1330, hyaA (SG1581), hypO (SG3046).
  Trinitrotoluene => 4-Hydroxylamino-2,6-dinitrotoluene. Trinitrotoluene + 2 NADH + 2 H+ <=> 4-Hydroxylamino-2,6-dinitrotoluene + 2 NAD+ + H2O (R08017, EC 1.-.-.-). Catalysed by nitroreductase / dihydropteridine reductase: nfnB; N-ethylmaleimide reductase: nemA.
  Trinitrotoluene => 2-Hydroxylamino-4,6-dinitrotoluene. Trinitrotoluene + 2 NADH + 2 H+ <=> 2-Hydroxylamino-4,6-dinitrotoluene + 2 NAD+ + H2O (R08042, EC 1.-.-.-). Catalysed by nitroreductase / dihydropteridine reductase: nfnB; N-ethylmaleimide reductase: nemA.

Name of this pathway: Nitrotoluene degradation - Salmonella enterica subsp. enterica serovar Gallinarum 287/91
KEGG pathway seg00633
Class: Metabolism > Xenobiotics biodegradation and metabolism
